BH (cumbof/muODE): guanosine deoxyribonucleotides de novo biosynthesis I
Organism: an organism or community that the file does not name
12 reactions and 1 gene.

- ATP + 2'-Deoxy-5-hydroxymethylcytidine-5'-diphosphate ⇌ ADP + 2'-Deoxy-5-hydroxymethylcytidine-5'-triphosphate in the cytosol. ATP:2'-deoxy-5-hydroxymethylcytidine-5'-diphosphate phosphotransferase (EC 2.7.4.6), encoded by CP136423_1_2560.
- ATP + UDP ⇌ ADP + UTP in the cytosol. ATP:UDP phosphotransferase (EC 2.7.4.6), encoded by CP136423_1_2560.
- ATP + GDP ⇌ ADP + GTP in the cytosol. ATP:GDP phosphotransferase (EC 2.7.4.6), encoded by CP136423_1_2560.
- ATP + NDP ⇌ ADP + NTP in the cytosol. ATP:nucleoside-diphosphate phosphotransferase (EC 2.7.4.6), encoded by CP136423_1_2560.
- ATP + CDP ⇌ ADP + CTP in the cytosol. ATP:CDP phosphotransferase (EC 2.7.4.6), encoded by CP136423_1_2560.
- ATP + IDP ⇌ ADP + ITP in the cytosol. ATP:IDP phosphotransferase (EC 2.7.4.6), encoded by CP136423_1_2560.
- ATP + dADP ⇌ ADP + dATP in the cytosol. ATP:dADP phosphotransferase (EC 2.7.4.6), encoded by CP136423_1_2560.
- ATP + dGDP ⇌ ADP + dGTP in the cytosol. ATP:dGDP phosphotransferase (EC 2.7.4.6), encoded by CP136423_1_2560.
- ATP + dTDP ⇌ ADP + TTP in the cytosol. ATP:dTDP phosphotransferase (EC 2.7.4.6), encoded by CP136423_1_2560.
- ATP + dCDP ⇌ ADP + dCTP in the cytosol. ATP:dCDP phosphotransferase (EC 2.7.4.6), encoded by CP136423_1_2560.
- ATP + dUDP ⇌ ADP + dUTP in the cytosol. ATP:dUDP phosphotransferase (EC 2.7.4.6), encoded by CP136423_1_2560.
- ATP + dIDP ⇌ ADP + dITP in the cytosol. ATP:dIDP phosphotransferase (EC 2.7.4.6), encoded by CP136423_1_2560.